One subsystem of KBase model GCF_001653755.1, a genome-scale metabolic model of Dokdonia donghaensis DSW-1: 7 reactions and 6 genes.
The model file names no subsystems; reactions are grouped by the subsystem or pathway that their identifiers have in BiGG, VMH, KEGG or MetaCyc, so a group may be only a fragment of its pathway.

reaction | equation | compartment | EC | gene rule | PMID
alpha,alpha-Trehalose:orthophosphate beta-D-glucosyltransferase | Phosphate + TRHL ⇌ D-Glucose + beta-D-Glucose 1-phosphate | cytosol | 2.4.1.64 | I597_RS04585 | -
Maltose:phosphate 1-beta-D-glucosyltransferase | Phosphate + Maltose ⇌ D-Glucose + beta-D-Glucose 1-phosphate | cytosol | 2.4.1.8 | I597_RS04585 | -
alpha,alpha-Trehalose-6-phosphate phosphoglucohydrolase | H2O + Trehalose 6-phosphate ⇌ D-Glucose + D-glucose-6-phosphate | cytosol | 3.2.1.122, 3.2.1.93 | I597_RS11260 | -
alpha,alpha-Trehalose glucohydrolase | H2O + TRHL ⇌ 2 D-Glucose | cytosol | 3.2.1.28 | I597_RS05235 or I597_RS05235 | -
beta-D-Glucose 1-phosphate 1,6-phosphomutase | beta-D-Glucose 1-phosphate ⇌ beta-D-Glucose 6-phosphate | cytosol | 5.4.2.6 | I597_RS04580 | -
sucrose:phosphate alpha-D-glucosyltransferase | Phosphate + Sucrose ⇌ D-Fructose + Glucose-1-phosphate | cytosol | 2.4.1.7 | I597_RS11105 | -
ATP:alpha-D-glucose-1-phosphate adenylyltransferase | ATP + Glucose-1-phosphate ⇌ PPi + ADPglucose | cytosol | 2.7.7.27 | I597_RS13005 | -

Genes: I597_RS13005, I597_RS04585, I597_RS04580, I597_RS11260, I597_RS05235, I597_RS11105

Subsystem: Starch and sucrose metabolism